Pathway: Basal transcription factors - Methanobrevibacter sp. TLL-48-HuF1
KEGG pathway metv03022
Organism: Methanobrevibacter sp. TLL-48-HuF1 (Prokaryotes > Archaea > Methanobacteriota > Methanobrevibacter)
Derived from the reference map by orthology, which does not show that the pathway is active here.
Class: Genetic Information Processing > Transcription

Genes
  K4897_02635: transcription initiation factor IIB [K03124]
  K4897_04145: TATA-box-binding protein [K03120]
  tfe (K4897_03720): transcription factor E [K03136]
